GCA_000165735.1 (dienerlab/2026_strain_course): lipid IVA biosynthesis (Vibrio cholerae serogroup O1 El Tor)
Organism: an organism or community that the file does not name
3 reactions and 3 genes.

- H2O + UDP-3-O-(beta-hydroxymyristoyl)-N-acetylglucosamine ⇌ Acetate + UDP-3-O-(beta-hydroxymyristoyl)-D-glucosamine in the cytosol. UDP-3-O-[(3R)-3-hydroxymyristoyl]-N-acetylglucosamine amidohydrolase (EC 3.5.1.108), encoded by GL538181_1_55. KEGG R04587; MetaNetX MNXR105110.
- UDP-2,3-bis(3-hydroxytetradecanoyl)glucosamine + Lipid X ⇌ UDP + Lipid A disaccharide in the cytosol. UDP-2,3-bis(3-hydroxytetradecanoyl)glucosamine:2,3-bis-(3-hydroxytetradecanoyl)-alpha-D-glucosaminyl-1-phosphate 2,3-bis(3-hydroxytetradecanoyl)-glucosaminyltransferase (EC 2.4.1.182), encoded by GL538181_1_51. KEGG R04606; MetaNetX MNXR101119.
- ATP + Lipid A disaccharide → H+ + ADP + Lipid IV(A) in the cytosol. ATP:2,3,2',3'-tetrakis(3-hydroxytetradecanoyl)-D-glucosaminyl-beta-D-1,6-glucosaminyl-alpha-phosphate 4-O'-phosphotransferase (EC 2.7.1.130), encoded by GL538181_1_48. KEGG R04657; MetaNetX MNXR104762.